bin.2 (chinnyy/Gapseq_sponge_MAGs): D-xylose degradation II
Organism: an organism or community that the file does not name
3 reactions and 1 gene.

1. Xylitol:NADP+ oxidoreductase (rxn01043_c0), EC 1.1.1.21, 1.1.1.139
   NADP + Xylitol <-> H+ + NADPH + Xylose  (cytosol)
   Genes: contig_16_1690767_1690066

2. xylitol:NADP+ oxidoreductase (rxn15189_c0), EC 1.1.1.21, 1.1.1.139
   NADP + Xylitol <-> H+ + NADPH + alpha-D-Xylose  (cytosol)
   Genes: contig_16_1690767_1690066

3. xylitol:NADP+ oxidoreductase (rxn15190_c0), EC 1.1.1.21, 1.1.1.139
   NADP + Xylitol <-> H+ + NADPH + beta-D-Xylose  (cytosol)
   Genes: contig_16_1690767_1690066